Nicotinate and nicotinamide metabolism in Cellulomonas flavigena DSM 20109
Subsystem of KBase model GCF_000092865.1, a genome-scale metabolic model of Cellulomonas flavigena DSM 20109. It holds 16 reactions and 15 genes.
The model file names no subsystems; reactions are grouped by the subsystem or pathway that their identifiers have in BiGG, VMH, KEGG or MetaCyc, so a group may be only a fragment of its pathway.

1. NADPH:NAD+ oxidoreductase (B-specific), EC 1.6.1.1, 1.6.1.2, 1.6.1.3
   NAD + NADPH <=> NADH + NADP  (cytosol)
   Genes: CFLA_RS04535 or CFLA_RS04540

2. ATP:NAD+ 2'-phosphotransferase, EC 2.7.1.23
   ATP + NAD <=> NADP + ADP + H+  (cytosol)
   Genes: CFLA_RS08380

3. L-aspartate:oxygen oxidoreductase, EC 1.4.3.16
   O2 + L-Aspartate => H2O2 + H+ + Iminoaspartate  (cytosol)
   Genes: CFLA_RS03210

4. glycerone phosphate:iminosuccinate alkyltransferase (cyclizing), EC 2.5.1.72
   Glycerone-phosphate + Iminoaspartate => 2 H2O + Phosphate + Quinolinate  (cytosol)
   Genes: CFLA_RS10560

5. Nicotinate-nucleotide:pyrophosphate phosphoribosyltransferase (carboxylating), EC 2.4.2.19
   H+ + PRPP + Quinolinate => CO2 + PPi + Nicotinate ribonucleotide  (cytosol)
   Genes: CFLA_RS03225

6. Nicotinate D-ribonucleotide phosphohydrolase, EC 3.1.3.5
   H2O + Nicotinate ribonucleotide => Phosphate + Nicotinate D-ribonucleoside  (cytosol)
   Genes: CFLA_RS08230

7. Nicotinate D-ribonucleoside:orthophosphate ribosyltransferase, EC 2.4.2.1
   Phosphate + Nicotinate D-ribonucleoside <=> H+ + Niacin + Ribose 1-phosphate  (cytosol)
   Genes: CFLA_RS05190

8. Nicotinate D-ribonucleotide:diphosphate phosphoribosyltransferase, EC 2.4.2.11
   PPi + Nicotinate ribonucleotide <=> PRPP + Niacin  (cytosol)
   Genes: CFLA_RS14470 and CFLA_RS06640

9. N-Ribosylnicotinamide:orthophosphate ribosyltransferase, EC 2.4.2.1
   Phosphate + N-Ribosylnicotinamide <=> H+ + Nicotinamide + Ribose 1-phosphate  (cytosol)
   Genes: CFLA_RS05190

10. Nicotinamide amidohydrolase, EC 3.5.1.19, 3.5.1.4
   H2O + Nicotinamide => NH3 + Niacin  (cytosol)
   Genes: CFLA_RS06790

11. ATP:nicotinamide-nucleotide adenylyltransferase, EC 2.7.7.1, 2.7.7.18
   ATP + Nicotinate ribonucleotide <=> PPi + Deamido-NAD  (cytosol)
   Genes: CFLA_RS11520

12. Deamido-NAD+:L-glutamine amido-ligase (AMP-forming), EC 6.3.5.1
   H2O + ATP + L-Glutamine + Deamido-NAD => NAD + PPi + AMP + L-Glutamate + 2 H+  (cytosol)
   Genes: CFLA_RS09015 and CFLA_RS14460

13. deamido-NAD+:ammonia ligase (AMP-forming), EC 6.3.1.5, 6.3.5.1
   ATP + NH3 + Deamido-NAD => NAD + PPi + AMP + 2 H+  (cytosol)
   Genes: CFLA_RS09015 and CFLA_RS14460

14. Nicotinamide ribonucleotide phosphohydrolase, EC 3.1.3.5
   H2O + Nicotinamide ribonucleotide => Phosphate + N-Ribosylnicotinamide  (cytosol)
   Genes: CFLA_RS08230

15. ATP:N-ribosylnicotinamide 5'-phosphotransferase, EC 2.7.1.22
   ATP + N-Ribosylnicotinamide <=> ADP + H+ + Nicotinamide ribonucleotide  (cytosol)
   Genes: CFLA_RS07285

16. ATP:nicotinamide-nucleotide adenylyltransferase, EC 2.7.7.1, 2.7.7.18
   ATP + Nicotinamide ribonucleotide <=> NAD + PPi  (cytosol)
   Genes: CFLA_RS07285